# Cardiolipin Biosynthesis CL(15:0/18:2(9Z,11Z)/21:0/22:0) (SMP0662465)

Organism: Rattus norvegicus
Category: Metabolite Pathway / Metabolic
Propagated by homology from SMP0221949

## Description
Cardiolipin (CL) is an important component of the inner mitochondrial membrane where it constitutes about 20% of the total lipid composition. It is essential for the optimal function of numerous enzymes that are involved in mitochondrial energy metabolism (Wikipedia). Cardiolipin biosynthesis occurs mainly in the mitochondria, but there also exists an alternative synthesis route for CDP-diacylglycerol that takes place in the endoplasmic reticulum. This second route may supplement this pathway. All membrane-localized enzymes are coloured dark green in the image. First, dihydroxyacetone phosphate (or glycerone phosphate) from glycolysis is used by the cytosolic enzyme glycerol-3-phosphate dehydrogenase [NAD(+)] to synthesize sn-glycerol 3-phosphate. Second, the mitochondrial outer membrane enzyme glycerol-3-phosphate acyltransferase esterifies an acyl-group to the sn-1 position of sn-glycerol 3-phosphate to form 1-acyl-sn-glycerol 3-phosphate (lysophosphatidic acid or LPA). Third, the enzyme 1-acyl-sn-glycerol-3-phosphate acyltransferase converts LPA into phosphatidic acid (PA or 1,2-diacyl-sn-glycerol 3-phosphate) by esterifying an acyl-group to the sn-2 position of the glycerol backbone. PA is then transferred to the inner mitochondrial membrane to continue cardiolipin synthesis. Fourth, magnesium-dependent phosphatidate cytidylyltransferase catalyzes the conversion of PA into CDP-diacylglycerol. Fifth, CDP-diacylglycerol--glycerol-3-phosphate 3-phosphatidyltransferase synthesizes phosphatidylglycerophosphate (PGP). Sixth, phosphatidylglycerophosphatase and protein-tyrosine phosphatase dephosphorylates PGP to form phosphatidylglycerol (PG). Last, cardiolipin synthase catalyzes the synthesis of cardiolipin by transferring a phosphatidyl group from a second CDP-diacylglycerol to PG. It requires a divalent metal cation cofactor.

## References
PMID 15057822, PMID 22673903, PMID 15489334, PMID 15632090